A KEGG organism pathway
Organism: Exiguobacterium alkaliphilum (Prokaryotes > Bacteria > Bacilli > Exiguobacterium) (part 3 of 6)
Genes are placed on KEGG's reference pathway by orthology. The organism may not use every step.

Reaction sequence 42:
9) Protoporphyrinogen IX <=> Protoporphyrin. Protoporphyrinogen IX + 3 Oxygen <=> Protoporphyrin + 3 Hydrogen peroxide (R03222, EC 1.3.3.4). Catalysed by protoporphyrinogen/coproporphyrinogen III oxidase: hemG. Alternatively: Protoporphyrinogen IX + 3 Quinone <=> Protoporphyrin + 3 Hydroquinone (R09489, EC 1.3.5.3). Catalysed by menaquinone-dependent protoporphyrinogen oxidase: KB235_00730.
10) Protoporphyrin <=> Heme. Protoporphyrin + Fe2+ <=> Heme + 2 H+ (R00310, EC 4.98.1.1). Catalysed by protoporphyrin/coproporphyrin ferrochelatase: hemH.

Reaction sequence 43 (genes listed for only part of it):
1) 5-Phospho-alpha-D-ribose 1-diphosphate <=> 1-(5-Phospho-D-ribosyl)-ATP. 1-(5-Phospho-D-ribosyl)-ATP + Diphosphate <=> ATP + 5-Phospho-alpha-D-ribose 1-diphosphate (R01071, EC 2.4.2.17). Catalysed by ATP phosphoribosyltransferase: KB235_10160; ATP phosphoribosyltransferase regulatory subunit: KB235_10165.
2) 1-(5-Phospho-D-ribosyl)-ATP <=> Phosphoribosyl-AMP. 1-(5-Phospho-D-ribosyl)-ATP + H2O <=> Phosphoribosyl-AMP + Diphosphate (R04035, EC 3.6.1.31). Catalysed by phosphoribosyl-ATP pyrophosphohydrolase: hisE (KB235_10120).
3) Phosphoribosyl-AMP <=> 5-(5-Phospho-D-ribosylaminoformimino)-1-(5-phosphoribosyl)-imidazole-4-carboxamide. Reaction R04037. No gene is listed for this step.
4) 5-(5-Phospho-D-ribosylaminoformimino)-1-(5-phosphoribosyl)-imidazole-4-carboxamide <=> N-(5'-Phospho-D-1'-ribulosylformimino)-5-amino-1-(5''-phospho-D-ribosyl)-4-imidazolecarboxamide (R04640, EC 5.3.1.16). Catalysed by phosphoribosylformimino-5-aminoimidazole carboxamide ribotide isomerase: KB235_10135.
5) N-(5'-Phospho-D-1'-ribulosylformimino)-5-amino-1-(5''-phospho-D-ribosyl)-4-imidazolecarboxamide <=> D-erythro-1-(Imidazol-4-yl)glycerol 3-phosphate. N-(5'-Phospho-D-1'-ribulosylformimino)-5-amino-1-(5''-phospho-D-ribosyl)-4-imidazolecarboxamide + L-Glutamine <=> D-erythro-1-(Imidazol-4-yl)glycerol 3-phosphate + 1-(5'-Phosphoribosyl)-5-amino-4-imidazolecarboxamide + L-Glutamate (R04558, EC 4.3.2.10). Catalysed by imidazole glycerol-phosphate synthase subunit HisF: hisF (KB235_10130); imidazole glycerol-phosphate synthase subunit HisH: hisH (KB235_10140).
6) D-erythro-1-(Imidazol-4-yl)glycerol 3-phosphate <=> 3-(Imidazol-4-yl)-2-oxopropyl phosphate. D-erythro-1-(Imidazol-4-yl)glycerol 3-phosphate <=> 3-(Imidazol-4-yl)-2-oxopropyl phosphate + H2O (R03457, EC 4.2.1.19). Catalysed by imidazoleglycerol-phosphate dehydratase: hisB (KB235_10145).
7) 3-(Imidazol-4-yl)-2-oxopropyl phosphate <=> L-Histidinol phosphate. L-Histidinol phosphate + 2-Oxoglutarate <=> 3-(Imidazol-4-yl)-2-oxopropyl phosphate + L-Glutamate (R03243, EC 2.6.1.9). Catalysed by histidinol-phosphate aminotransferase: KB235_10105, KB235_10150.
8) L-Histidinol phosphate <=> L-Histidinol. L-Histidinol phosphate + H2O <=> L-Histidinol + Orthophosphate (R03013, EC 3.1.3.15). Catalysed by histidinol-phosphatase (PHP family): hisJ (KB235_10170).
9) L-Histidinol <=> L-Histidinal. L-Histidinol + NAD+ <=> L-Histidinal + NADH + H+ (R03012, EC 1.1.1.23). Catalysed by histidinol dehydrogenase: hisD (KB235_10155).
10) L-Histidinal <=> L-Histidine. L-Histidinal + H2O + NAD+ <=> L-Histidine + NADH + H+ (R01163, EC 1.1.1.23). Catalysed by histidinol dehydrogenase: hisD.

Reaction sequence 44 (genes listed for only part of it):
1) beta-D-Glucose 6-phosphate <=> D-Glucono-1,5-lactone 6-phosphate. Reaction R02736 or R10907. No gene is listed for this step.
2) D-Glucono-1,5-lactone 6-phosphate <=> 6-Phospho-D-gluconate. Reaction R02035. No gene is listed for this step.
3) 6-Phospho-D-gluconate <=> D-Ribulose 5-phosphate. 6-Phospho-D-gluconate + NADP+ <=> D-Ribulose 5-phosphate + CO2 + NADPH + H+ (R01528, EC 1.1.1.44). Catalysed by 6-phosphogluconate dehydrogenase: gnd (KB235_04490), gnd (KB235_04580). Alternatively: 6-Phospho-D-gluconate + NAD+ <=> D-Ribulose 5-phosphate + CO2 + NADH + H+ (R10221, EC 1.1.1.343). Catalysed by 6-phosphogluconate dehydrogenase: gnd.
4) D-Ribulose 5-phosphate <=> D-Xylulose 5-phosphate. Reaction R01529 (KB235_11060), as in step 4 of reaction sequence 20.
5) From the product of step 3: D-Ribulose 5-phosphate <=> D-Ribose 5-phosphate. Reaction R01056 (rpiB), as in step 5 of reaction sequence 20.
6) D-Ribose 5-phosphate + D-Xylulose 5-phosphate <=> Sedoheptulose 7-phosphate + D-Glyceraldehyde 3-phosphate. Reaction R01641 (tkt), as in step 3 of reaction sequence 20.
7) Sedoheptulose 7-phosphate + D-Glyceraldehyde 3-phosphate <=> D-Erythrose 4-phosphate + D-Fructose 6-phosphate. Reaction R08575 (fsa), as in step 2 of reaction sequence 20.
8) D-Erythrose 4-phosphate + D-Xylulose 5-phosphate <=> D-Fructose 6-phosphate + D-Glyceraldehyde 3-phosphate. Reaction R01067 (tkt), as in step 1 of reaction sequence 20.
9) D-Fructose 6-phosphate <=> alpha-D-Glucose 6-phosphate. Reaction R13199 (KB235_06715), as in step 2 of reaction sequence 41.
10) alpha-D-Glucose 6-phosphate <=> beta-D-Glucose 6-phosphate (R02739, EC 5.3.1.9). Catalysed by glucose-6-phosphate isomerase: KB235_06715.

Reaction sequence 45 (genes listed for only part of it):
1) L-Aspartate <=> 4-Phospho-L-aspartate. ATP + L-Aspartate <=> ADP + 4-Phospho-L-aspartate (R00480, EC 2.7.2.4). Catalysed by aspartate kinase: KB235_14195.
2) 4-Phospho-L-aspartate <=> L-Aspartate 4-semialdehyde. L-Aspartate 4-semialdehyde + Orthophosphate + NADP+ <=> 4-Phospho-L-aspartate + NADPH + H+ (R02291, EC 1.2.1.11). Catalysed by aspartate-semialdehyde dehydrogenase: KB235_14190.
3) L-Aspartate 4-semialdehyde <=> (2S,4S)-4-Hydroxy-2,3,4,5-tetrahydrodipicolinate. L-Aspartate 4-semialdehyde + Pyruvate <=> (2S,4S)-4-Hydroxy-2,3,4,5-tetrahydrodipicolinate + H2O (R10147, EC 4.3.3.7). Catalysed by 4-hydroxy-tetrahydrodipicolinate synthase: KB235_14185.
4) (2S,4S)-4-Hydroxy-2,3,4,5-tetrahydrodipicolinate <=> 2,3,4,5-Tetrahydrodipicolinate. 2,3,4,5-Tetrahydrodipicolinate + NAD+ + H2O <=> (2S,4S)-4-Hydroxy-2,3,4,5-tetrahydrodipicolinate + NADH + H+ (R04198, EC 1.17.1.8). Catalysed by 4-hydroxy-tetrahydrodipicolinate reductase: KB235_14180. Alternatively: 2,3,4,5-Tetrahydrodipicolinate + NADP+ + H2O <=> (2S,4S)-4-Hydroxy-2,3,4,5-tetrahydrodipicolinate + NADPH + H+ (R04199, EC 1.17.1.8). Catalysed by 4-hydroxy-tetrahydrodipicolinate reductase: KB235_14180.
5) 2,3,4,5-Tetrahydrodipicolinate <=> N-Succinyl-2-L-amino-6-oxoheptanedioate. Succinyl-CoA + 2,3,4,5-Tetrahydrodipicolinate + H2O <=> CoA + N-Succinyl-2-L-amino-6-oxoheptanedioate (R04365, EC 2.3.1.117). Catalysed by 2,3,4,5-tetrahydropyridine-2,6-dicarboxylate N-succinyltransferase: dapD (KB235_14175).
6) N-Succinyl-2-L-amino-6-oxoheptanedioate <=> N-Succinyl-LL-2,6-diaminoheptanedioate. N-Succinyl-LL-2,6-diaminoheptanedioate + 2-Oxoglutarate <=> N-Succinyl-2-L-amino-6-oxoheptanedioate + L-Glutamate (R04475, EC 2.6.1.17). Catalysed by acetylornithine/N-succinyldiaminopimelate aminotransferase: KB235_00130.
7) N-Succinyl-LL-2,6-diaminoheptanedioate <=> LL-2,6-Diaminoheptanedioate. N-Succinyl-LL-2,6-diaminoheptanedioate + H2O <=> Succinate + LL-2,6-Diaminoheptanedioate (R02734, EC 3.5.1.18). Catalysed by succinyl-diaminopimelate desuccinylase: pepV (KB235_06810).
8) LL-2,6-Diaminoheptanedioate <=> meso-2,6-Diaminoheptanedioate. Reaction R02735. No gene is listed for this step.
9) meso-2,6-Diaminoheptanedioate <=> L-Lysine. meso-2,6-Diaminoheptanedioate <=> L-Lysine + CO2 (R00451, EC 4.1.1.20). Catalysed by diaminopimelate decarboxylase: lysA (KB235_14160).

Reaction sequence 46 (genes listed for only part of it):
1) Oxaloacetate <=> Phosphoenolpyruvate. ATP + Oxaloacetate <=> ADP + Phosphoenolpyruvate + CO2 (R00341, EC 4.1.1.49). Catalysed by phosphoenolpyruvate carboxykinase (ATP): pckA (KB235_06730).
2) Phosphoenolpyruvate <=> 2-Phospho-D-glycerate. Reaction R00658 (eno), as in step 5 of reaction sequence 10.
3) 2-Phospho-D-glycerate <=> 3-Phospho-D-glycerate. Reaction R01518 (KB235_01410, KB235_09250, gpmI), as in step 4 of reaction sequence 10.
4) 3-Phospho-D-glycerate <=> 3-Phospho-D-glyceroyl phosphate. Reaction R01512 (KB235_06230), as in step 3 of reaction sequence 10.
5) 3-Phospho-D-glyceroyl phosphate <=> D-Glyceraldehyde 3-phosphate. Reaction R01061 (gap, KB235_07145), as in step 2 of reaction sequence 10. Alternatively: Reaction R01063 (KB235_07145), as in step 2 of reaction sequence 10.
6) D-Glyceraldehyde 3-phosphate <=> Glycerone phosphate. Reaction R01015 (KB235_06235), as in step 1 of reaction sequence 10.
7) Glycerone phosphate + D-Glyceraldehyde 3-phosphate <=> D-Fructose 1,6-bisphosphate. Reaction R01068. No gene is listed for this step.
8) D-Fructose 1,6-bisphosphate <=> D-Fructose 6-phosphate. D-Fructose 1,6-bisphosphate + H2O <=> D-Fructose 6-phosphate + Orthophosphate (R00762, EC 3.1.3.11). Catalysed by fructose-1,6-bisphosphatase II: glpX (KB235_03815), glpX (KB235_06530).

Reaction sequence 47 (genes listed for only part of it):
1) Chorismate <=> Isochorismate (R01717, EC 5.4.4.2). Catalysed by menaquinone-specific isochorismate synthase: KB235_13595.
2) Isochorismate <=> 2-Succinyl-5-enolpyruvyl-6-hydroxy-3-cyclohexene-1-carboxylate. Isochorismate + 2-Oxoglutarate <=> 2-Succinyl-5-enolpyruvyl-6-hydroxy-3-cyclohexene-1-carboxylate + CO2 (R08165, EC 2.2.1.9). Catalysed by 2-succinyl-5-enolpyruvyl-6-hydroxy-3-cyclohexene-1-carboxylate synthase: menD (KB235_13600).
3) 2-Succinyl-5-enolpyruvyl-6-hydroxy-3-cyclohexene-1-carboxylate <=> (1R,6R)-6-Hydroxy-2-succinylcyclohexa-2,4-diene-1-carboxylate. 2-Succinyl-5-enolpyruvyl-6-hydroxy-3-cyclohexene-1-carboxylate <=> (1R,6R)-6-Hydroxy-2-succinylcyclohexa-2,4-diene-1-carboxylate + Pyruvate (R08166, EC 4.2.99.20). Catalysed by 2-succinyl-6-hydroxy-2,4-cyclohexadiene-1-carboxylate synthase: KB235_13605.
4) (1R,6R)-6-Hydroxy-2-succinylcyclohexa-2,4-diene-1-carboxylate <=> 2-Succinylbenzoate. 2-Succinylbenzoate + H2O <=> (1R,6R)-6-Hydroxy-2-succinylcyclohexa-2,4-diene-1-carboxylate (R04031, EC 4.2.1.113). Catalysed by o-succinylbenzoate synthase: menC (KB235_13620).
5) 2-Succinylbenzoate <=> 2-Succinylbenzoyl-CoA. ATP + 2-Succinylbenzoate + CoA <=> AMP + Diphosphate + 2-Succinylbenzoyl-CoA (R04030, EC 6.2.1.26). Catalysed by o-succinylbenzoate---CoA ligase: menE (KB235_13615).
6) 2-Succinylbenzoyl-CoA <=> 1,4-Dihydroxy-2-naphthoyl-CoA. 2-Succinylbenzoyl-CoA <=> 1,4-Dihydroxy-2-naphthoyl-CoA + H2O (R07263, EC 4.1.3.36). Catalysed by naphthoate synthase: menB (KB235_13610).
7) 1,4-Dihydroxy-2-naphthoyl-CoA <=> 1,4-Dihydroxy-2-naphthoate. Reaction R07262. No gene is listed for this step.
8) 1,4-Dihydroxy-2-naphthoate + all-trans-Polyprenyl diphosphate <=> Demethylmenaquinol. all-trans-Polyprenyl diphosphate + 1,4-Dihydroxy-2-naphthoate <=> Demethylmenaquinol + Diphosphate + CO2 (R10757, EC 2.5.1.74). Catalysed by 1,4-dihydroxy-2-naphthoate polyprenyltransferase: KB235_13590.
9) Demethylmenaquinol <=> Menaquinol. Demethylmenaquinol + S-Adenosyl-L-methionine <=> Menaquinol + S-Adenosyl-L-homocysteine (R09736, EC 2.1.1.163). Catalysed by demethylmenaquinone methyltransferase / 2-methoxy-6-polyprenyl-1,4-benzoquinol methylase: KB235_10450.

Reaction sequence 48 (genes listed for only part of it):
1) D-Glyceraldehyde 3-phosphate + Pyruvate <=> 1-Deoxy-D-xylulose 5-phosphate. Pyruvate + D-Glyceraldehyde 3-phosphate <=> 1-Deoxy-D-xylulose 5-phosphate + CO2 (R05636, EC 2.2.1.7). Catalysed by 1-deoxy-D-xylulose-5-phosphate synthase: KB235_07860.
2) 1-Deoxy-D-xylulose 5-phosphate <=> 2-C-Methyl-D-erythritol 4-phosphate. 2-C-Methyl-D-erythritol 4-phosphate + NADP+ <=> 1-Deoxy-D-xylulose 5-phosphate + NADPH + H+ (R05688, EC 1.1.1.267). Catalysed by 1-deoxy-D-xylulose-5-phosphate reductoisomerase: dxr (KB235_10685).
3) 2-C-Methyl-D-erythritol 4-phosphate <=> 4-(Cytidine 5'-diphospho)-2-C-methyl-D-erythritol. 2-C-Methyl-D-erythritol 4-phosphate + CTP <=> 4-(Cytidine 5'-diphospho)-2-C-methyl-D-erythritol + Diphosphate (R05633, EC 2.7.7.60). Catalysed by 2-C-methyl-D-erythritol 4-phosphate cytidylyltransferase: ispD (KB235_02200).
4) 4-(Cytidine 5'-diphospho)-2-C-methyl-D-erythritol <=> 2-Phospho-4-(cytidine 5'-diphospho)-2-C-methyl-D-erythritol. 4-(Cytidine 5'-diphospho)-2-C-methyl-D-erythritol + ATP <=> 2-Phospho-4-(cytidine 5'-diphospho)-2-C-methyl-D-erythritol + ADP (R05634, EC 2.7.1.148). Catalysed by 4-diphosphocytidyl-2-C-methyl-D-erythritol kinase: KB235_02010.
5) 2-Phospho-4-(cytidine 5'-diphospho)-2-C-methyl-D-erythritol <=> 2-C-Methyl-D-erythritol 2,4-cyclodiphosphate. 2-Phospho-4-(cytidine 5'-diphospho)-2-C-methyl-D-erythritol <=> 2-C-Methyl-D-erythritol 2,4-cyclodiphosphate + CMP (R05637, EC 4.6.1.12). Catalysed by 2-C-methyl-D-erythritol 2,4-cyclodiphosphate synthase: KB235_02205.
6) 2-C-Methyl-D-erythritol 2,4-cyclodiphosphate <=> 1-Hydroxy-2-methyl-2-butenyl 4-diphosphate. 2-C-Methyl-D-erythritol 2,4-cyclodiphosphate + 2 Reduced ferredoxin <=> 1-Hydroxy-2-methyl-2-butenyl 4-diphosphate + H2O + 2 Oxidized ferredoxin (R08689, EC 1.17.7.1). Catalysed by (E)-4-hydroxy-3-methylbut-2-enyl-diphosphate synthase: ispG (KB235_07580). Alternatively: 1-Hydroxy-2-methyl-2-butenyl 4-diphosphate + H2O + Oxidized flavodoxin <=> 2-C-Methyl-D-erythritol 2,4-cyclodiphosphate + Reduced flavodoxin (R10859, EC 1.17.7.3). Catalysed by (E)-4-hydroxy-3-methylbut-2-enyl-diphosphate synthase: ispG.
7) 1-Hydroxy-2-methyl-2-butenyl 4-diphosphate <=> Isopentenyl diphosphate. 1-Hydroxy-2-methyl-2-butenyl 4-diphosphate + 2 Reduced ferredoxin + 2 H+ <=> Isopentenyl diphosphate + 2 Oxidized ferredoxin + H2O (R05884, EC 1.17.7.4). Catalysed by 4-hydroxy-3-methylbut-2-en-1-yl diphosphate reductase: KB235_07510.
8) Isopentenyl diphosphate <=> Dimethylallyl diphosphate. Reaction R01123. No gene is listed for this step.

Reaction sequence 49 (genes listed for only part of it):
1) Malonyl-[acyl-carrier protein] <=> Malonyl-[acp] methyl ester. Reaction R09543. No gene is listed for this step.
2) Malonyl-[acp] methyl ester <=> 3-Ketoglutaryl-[acp] methyl ester. Malonyl-[acp] methyl ester + Malonyl-[acyl-carrier protein] <=> 3-Ketoglutaryl-[acp] methyl ester + CO2 + Acyl-carrier protein (R10115, EC 2.3.1.179). Catalysed by 3-oxoacyl-[acyl-carrier-protein] synthase II: fabF.
3) 3-Ketoglutaryl-[acp] methyl ester <=> 3-Hydroxyglutaryl-[acp] methyl ester. 3-Ketoglutaryl-[acp] methyl ester + NADPH + H+ <=> 3-Hydroxyglutaryl-[acp] methyl ester + NADP+ (R10116, EC 1.1.1.100). Catalysed by 3-oxoacyl-[acyl-carrier protein] reductase: KB235_04030, KB235_07030, KB235_08270, fabG.
4) 3-Hydroxyglutaryl-[acp] methyl ester <=> Enoylglutaryl-[acp] methyl ester. 3-Hydroxyglutaryl-[acp] methyl ester <=> Enoylglutaryl-[acp] methyl ester + H2O (R10117, EC 4.2.1.59). Catalysed by 3-hydroxyacyl-[acyl-carrier-protein] dehydratase: fabZ.
5) Enoylglutaryl-[acp] methyl ester <=> Glutaryl-[acp] methyl ester. Enoylglutaryl-[acp] methyl ester + NADPH + H+ <=> Glutaryl-[acp] methyl ester + NADP+ (R10118, EC 1.3.1.10). Catalysed by enoyl-[acyl-carrier protein] reductase I: fabI.
6) Glutaryl-[acp] methyl ester <=> 3-Ketopimeloyl-[acp] methyl ester. Glutaryl-[acp] methyl ester + Malonyl-[acyl-carrier protein] <=> 3-Ketopimeloyl-[acp] methyl ester + CO2 + Acyl-carrier protein (R10119, EC 2.3.1.179). Catalysed by 3-oxoacyl-[acyl-carrier-protein] synthase II: fabF.
7) 3-Ketopimeloyl-[acp] methyl ester <=> 3-Hydroxypimeloyl-[acp] methyl ester. 3-Ketopimeloyl-[acp] methyl ester + NADPH + H+ <=> 3-Hydroxypimeloyl-[acp] methyl ester + NADP+ (R10120, EC 1.1.1.100). Catalysed by 3-oxoacyl-[acyl-carrier protein] reductase: KB235_04030, KB235_07030, KB235_08270, fabG.
8) 3-Hydroxypimeloyl-[acp] methyl ester <=> Enoylpimeloyl-[acp] methyl ester. 3-Hydroxypimeloyl-[acp] methyl ester <=> Enoylpimeloyl-[acp] methyl ester + H2O (R10121, EC 4.2.1.59). Catalysed by 3-hydroxyacyl-[acyl-carrier-protein] dehydratase: fabZ.
9) Enoylpimeloyl-[acp] methyl ester <=> Pimeloyl-[acyl-carrier protein] methyl ester. Enoylpimeloyl-[acp] methyl ester + NADPH + H+ <=> Pimeloyl-[acyl-carrier protein] methyl ester + NADP+ (R10122, EC 1.3.1.10). Catalysed by enoyl-[acyl-carrier protein] reductase I: fabI.
10) Pimeloyl-[acyl-carrier protein] methyl ester <=> Pimeloyl-[acyl-carrier protein]. Reaction R09725. No gene is listed for this step.

Reaction sequence 50 (genes listed for only part of it):
1) Oxaloacetate + Propanoyl-CoA <=> 2-Methylcitrate. 2-Methylcitrate + CoA <=> Propanoyl-CoA + Oxaloacetate + H2O (R00931, EC 2.3.3.5). Catalysed by 2-methylcitrate synthase: citZ.
2) 2-Methylcitrate <=> 2-Methyl-trans-aconitate. Reaction R11263. No gene is listed for this step.
3) 2-Methyl-trans-aconitate <=> (Z)-But-2-ene-1,2,3-tricarboxylate. Reaction R11264. No gene is listed for this step.
4) (Z)-But-2-ene-1,2,3-tricarboxylate <=> (2S,3R)-3-Hydroxybutane-1,2,3-tricarboxylate. (2S,3R)-3-Hydroxybutane-1,2,3-tricarboxylate <=> (Z)-But-2-ene-1,2,3-tricarboxylate + H2O (R04425, EC 4.2.1.99). Catalysed by aconitate hydratase A / 2-methylisocitrate dehydratase: acnA.
5) (2S,3R)-3-Hydroxybutane-1,2,3-tricarboxylate <=> Succinate. (2S,3R)-3-Hydroxybutane-1,2,3-tricarboxylate <=> Pyruvate + Succinate (R00409, EC 4.1.3.30). Catalysed by isocitrate/methylisocitrate lyase: aceA.
6) Succinate <=> Fumarate. Reaction R02164 (sdhA, sdhB, KB235_12320), as in step 8 of reaction sequence 2.
7) Fumarate <=> (S)-Malate. Reaction R01082 (fumC), as in step 9 of reaction sequence 2.
8) (S)-Malate <=> Oxaloacetate. Reaction R00342 (mdh), as in step 10 of reaction sequence 2. Alternatively: Reaction R00361 (mqo), as in step 10 of reaction sequence 2.

Reaction sequence 51:
1) L-Glutamine <=> Carbamoyl phosphate. 2 ATP + L-Glutamine + HCO3- + H2O <=> 2 ADP + Orthophosphate + L-Glutamate + Carbamoyl phosphate (R00575, EC 6.3.5.5). Catalysed by carbamoyl-phosphate synthase large subunit: carB (KB235_00120), carB (KB235_11150); carbamoyl-phosphate synthase small subunit: KB235_00125, KB235_11155.
2) Carbamoyl phosphate <=> N-Carbamoyl-L-aspartate. Carbamoyl phosphate + L-Aspartate <=> Orthophosphate + N-Carbamoyl-L-aspartate (R01397, EC 2.1.3.2). Catalysed by aspartate carbamoyltransferase catalytic subunit: KB235_11165.
3) N-Carbamoyl-L-aspartate <=> (S)-Dihydroorotate. (S)-Dihydroorotate + H2O <=> N-Carbamoyl-L-aspartate (R01993, EC 3.5.2.3). Catalysed by dihydroorotase: KB235_11160.
4) (S)-Dihydroorotate <=> Orotate. (S)-Dihydroorotate + NAD+ <=> Orotate + H+ + NADH (R01869, EC 1.3.1.14). Catalysed by dihydroorotate dehydrogenase electron transfer subunit: KB235_11145; dihydroorotate dehydrogenase (NAD+) catalytic subunit: KB235_11140.
5) Orotate + 5-Phospho-alpha-D-ribose 1-diphosphate <=> Orotidine 5'-phosphate. Orotidine 5'-phosphate + Diphosphate <=> Orotate + 5-Phospho-alpha-D-ribose 1-diphosphate (R01870, EC 2.4.2.10). Catalysed by orotate phosphoribosyltransferase: KB235_11130.
6) Orotidine 5'-phosphate <=> UMP. Orotidine 5'-phosphate <=> UMP + CO2 (R00965, EC 4.1.1.23). Catalysed by orotidine-5'-phosphate decarboxylase: pyrF (KB235_11135).

Reaction sequence 52 (genes listed for only part of it):
1) L-Tryptophan <=> L-Formylkynurenine. L-Tryptophan + Oxygen <=> L-Formylkynurenine (R00678, EC 1.13.11.11). Catalysed by tryptophan 2,3-dioxygenase: kynA (KB235_03030).
2) L-Formylkynurenine <=> L-Kynurenine. L-Formylkynurenine + H2O <=> Formate + L-Kynurenine (R01959, EC 3.5.1.9). Catalysed by arylformamidase: kynB (KB235_03025).
3) L-Kynurenine <=> 3-Hydroxy-L-kynurenine. Reaction R01960. No gene is listed for this step.
4) 3-Hydroxy-L-kynurenine <=> 3-Hydroxyanthranilate. 3-Hydroxy-L-kynurenine + H2O <=> 3-Hydroxyanthranilate + L-Alanine (R02668, EC 3.7.1.3). Catalysed by kynureninase: kynU (KB235_03035).
5) 3-Hydroxyanthranilate <=> 2-Amino-3-carboxymuconate semialdehyde. Reaction R02665. No gene is listed for this step.
6) 2-Amino-3-carboxymuconate semialdehyde <=> Quinolinate. Quinolinate + H2O <=> 2-Amino-3-carboxymuconate semialdehyde (R04293). Non-enzymatic.
7) Quinolinate <=> Nicotinate D-ribonucleotide. Reaction R03348 (nadC), as in step 3 of reaction sequence 18.
8) Nicotinate D-ribonucleotide <=> Deamino-NAD+. Reaction R03005 (KB235_12765), as in step 4 of reaction sequence 18.
9) Deamino-NAD+ <=> NAD+. Reaction R00189 (nadE), as in step 5 of reaction sequence 18.

Reaction sequence 53 (genes listed for only part of it):
1) UDP <=> dUDP. Reaction R02018 (KB235_06665, KB235_06655), as in step 7 of reaction sequence 7.
2) dUDP <=> dUTP. Reaction R02331 (ndk), as in step 8 of reaction sequence 7.
3) dUTP <=> dUMP. Reaction R02100. No gene is listed for this step.
4) dUMP <=> dTMP. dUMP + 5,10-Methylenetetrahydrofolate <=> Dihydrofolate + dTMP (R02101, EC 2.1.1.45). Catalysed by thymidylate synthase: KB235_09910.
5) dTMP <=> dTDP. ATP + dTMP <=> ADP + dTDP (R02094, EC 2.7.4.9). Catalysed by dTMP kinase: KB235_01935.
6) dTDP <=> dTTP. ATP + dTDP <=> ADP + dTTP (R02093, EC 2.7.4.6). Catalysed by nucleoside-diphosphate kinase: ndk.

Reaction sequence 54 (genes listed for only part of it):
1) AMP <=> IMP. Reaction R00181. No gene is listed for this step.
2) IMP <=> Inosine. IMP + H2O <=> Inosine + Orthophosphate (R01126, EC 3.1.3.5). Catalysed by 5'-nucleotidase: KB235_06505.
3) From the substrate of step 1: AMP <=> Adenosine. AMP + H2O <=> Adenosine + Orthophosphate (R00183, EC 3.1.3.5). Catalysed by 5'-nucleotidase: KB235_06505.
4) Adenosine <=> Inosine. Adenosine + H2O <=> Inosine + Ammonia (R01560, EC 3.5.4.4). Catalysed by purine-nucleoside/S-methyl-5'-thioadenosine phosphorylase / adenosine deaminase: pgeF.
5) Inosine <=> Hypoxanthine. Inosine + Orthophosphate <=> Hypoxanthine + alpha-D-Ribose 1-phosphate (R01863, EC 2.4.2.1). Catalysed by purine-nucleoside phosphorylase: KB235_08190; purine-nucleoside phosphorylase: deoD (KB235_13795); purine-nucleoside/S-methyl-5'-thioadenosine phosphorylase / adenosine deaminase: pgeF.
6) Hypoxanthine <=> Xanthine. Reaction R01768 or R01769. No gene is listed for this step.
7) Xanthine <=> Urate. Reaction R02103 or R02107. No gene is listed for this step.

Reaction sequence 55:
1) Dimethylallyl diphosphate + Isopentenyl diphosphate <=> Geranyl diphosphate. Dimethylallyl diphosphate + Isopentenyl diphosphate <=> Diphosphate + Geranyl diphosphate (R01658, EC 2.5.1.1). Catalysed by geranylgeranyl diphosphate synthase, type II: KB235_07855.
2) Geranyl diphosphate + Isopentenyl diphosphate <=> trans,trans-Farnesyl diphosphate. Geranyl diphosphate + Isopentenyl diphosphate <=> Diphosphate + trans,trans-Farnesyl diphosphate (R02003, EC 2.5.1.10). Catalysed by geranylgeranyl diphosphate synthase, type II: KB235_07855.
3) trans,trans-Farnesyl diphosphate + Isopentenyl diphosphate <=> Geranylgeranyl diphosphate. trans,trans-Farnesyl diphosphate + Isopentenyl diphosphate <=> Diphosphate + Geranylgeranyl diphosphate (R02061, EC 2.5.1.29). Catalysed by geranylgeranyl diphosphate synthase, type II: KB235_07855.

Reaction sequence 56 (genes listed for only part of it):
1) D-Glucose 1-phosphate <=> dTDP-glucose. dTTP + D-Glucose 1-phosphate <=> Diphosphate + dTDP-glucose (R02328, EC 2.7.7.24). Catalysed by glucose-1-phosphate thymidylyltransferase: rfbA (KB235_04875).
2) dTDP-glucose <=> dTDP-4-oxo-6-deoxy-D-glucose. dTDP-glucose <=> dTDP-4-oxo-6-deoxy-D-glucose + H2O (R06513, EC 4.2.1.46). Catalysed by dTDP-glucose 4,6-dehydratase: rfbB (KB235_04880).
3) dTDP-4-oxo-6-deoxy-D-glucose <=> dTDP-4-dehydro-beta-L-rhamnose. Reaction R06514. No gene is listed for this step.
4) dTDP-4-dehydro-beta-L-rhamnose <=> dTDP-L-rhamnose. dTDP-L-rhamnose + NADP+ <=> dTDP-4-dehydro-beta-L-rhamnose + NADPH + H+ (R02777, EC 1.1.1.133). Catalysed by dTDP-4-dehydrorhamnose reductase: KB235_13985.

Reaction sequence 57 (genes listed for only part of it):
1) Betaine <=> N,N-Dimethylglycine. Reaction R13016. No gene is listed for this step.
2) N,N-Dimethylglycine <=> Sarcosine. Reaction R01564 or R01565 or R13028. No gene is listed for this step.
3) Sarcosine <=> Glycine. Sarcosine + H2O + Oxygen <=> Glycine + Formaldehyde + Hydrogen peroxide (R00610, EC 1.5.3.1). Catalysed by sarcosine oxidase: solA (KB235_01495).
4) Glycine <=> L-Serine. Reaction R00945 (KB235_03895), as in step 1 of reaction sequence 24.
5) L-Serine <=> Pyruvate. L-Serine <=> Pyruvate + Ammonia (R00220, EC 4.3.1.17). Catalysed by L-serine dehydratase: sdaAA (KB235_11025), sdaAB (KB235_11030).

Reaction sequence 58 (genes listed for only part of it):
1) 3-Phospho-D-glycerate <=> 3-Phosphonooxypyruvate. 3-Phospho-D-glycerate + NAD+ <=> 3-Phosphonooxypyruvate + NADH + H+ (R01513, EC 1.1.1.95). Catalysed by D-3-phosphoglycerate dehydrogenase / 2-oxoglutarate reductase: KB235_07320.
2) 3-Phosphonooxypyruvate <=> O-Phospho-L-serine. O-Phospho-L-serine + 2-Oxoglutarate <=> 3-Phosphonooxypyruvate + L-Glutamate (R04173, EC 2.6.1.52). Catalysed by phosphoserine aminotransferase: serC (KB235_07315).
3) O-Phospho-L-serine <=> L-Serine. Reaction R00582. No gene is listed for this step.

Reaction sequence 59:
1) L-Glutamate <=> gamma-L-Glutamyl-L-cysteine. ATP + L-Glutamate + L-Cysteine <=> ADP + Orthophosphate + gamma-L-Glutamyl-L-cysteine (R00894, EC 6.3.2.2). Catalysed by glutamate---cysteine ligase: gshAB (KB235_03430).
2) gamma-L-Glutamyl-L-cysteine <=> Glutathione. ATP + gamma-L-Glutamyl-L-cysteine + Glycine <=> ADP + Orthophosphate + Glutathione (R00497, EC 6.3.2.3). Catalysed by glutamate---cysteine ligase / glutathione synthase: gshAB.

Reaction sequence 60:
1) Starch <=> D-Glucose 1-phosphate. Starch + Orthophosphate <=> Amylose + D-Glucose 1-phosphate (R02111, EC 2.4.1.1). Catalysed by glycogen phosphorylase: KB235_13170; pullulanase: pulA (KB235_00280), pulA (KB235_05445), pulA (KB235_06830).
2) D-Glucose 1-phosphate <=> D-Glucose 6-phosphate (R08639, EC 5.4.2.2). Catalysed by phosphoglucomutase: KB235_13160.

Reaction sequence 61 (genes listed for only part of it):
1) GMP <=> Guanosine. GMP + H2O <=> Guanosine + Orthophosphate (R01227, EC 3.1.3.5). Catalysed by 5'-nucleotidase: KB235_06505.
2) Guanosine <=> Guanine. Guanosine + Orthophosphate <=> Guanine + alpha-D-Ribose 1-phosphate (R02147, EC 2.4.2.1). Catalysed by purine-nucleoside phosphorylase: KB235_08190; purine-nucleoside phosphorylase: deoD; purine-nucleoside/S-methyl-5'-thioadenosine phosphorylase / adenosine deaminase: pgeF.
3) Guanine <=> Xanthine. Reaction R01676. No gene is listed for this step.
4) Xanthine <=> Urate. Reaction R02103 or R02107. No gene is listed for this step.

Reaction sequence 62 (genes listed for only part of it):
1) UDP-N-acetyl-alpha-D-glucosamine <=> UDP-N-acetyl-2-amino-2-deoxy-D-glucuronate. UDP-N-acetyl-alpha-D-glucosamine + 2 NAD+ + H2O <=> UDP-N-acetyl-2-amino-2-deoxy-D-glucuronate + 2 NADH + 2 H+ (R00421, EC 1.1.1.136). Catalysed by UDP-N-acetyl-D-glucosamine/UDP-N-acetyl-D-galactosamine dehydrogenase: KB235_03665.
2) UDP-N-acetyl-2-amino-2-deoxy-D-glucuronate <=> UDP-N-acetyl-D-galactosaminuronic acid. Reaction R08706. No gene is listed for this step.
3) From the substrate of step 1: UDP-N-acetyl-alpha-D-glucosamine <=> UDP-N-acetyl-D-galactosamine. Reaction R00418. No gene is listed for this step.
4) UDP-N-acetyl-D-galactosamine <=> UDP-N-acetyl-D-galactosaminuronic acid. UDP-N-acetyl-D-galactosamine + 2 NAD+ + H2O <=> UDP-N-acetyl-D-galactosaminuronic acid + 2 NADH + 2 H+ (R06894, EC 1.1.1.-). Catalysed by UDP-N-acetyl-D-glucosamine/UDP-N-acetyl-D-galactosamine dehydrogenase: KB235_03665.

Further reactions:
  (S)-3-Hydroxyhexadecanoyl-CoA <=> 3-Oxopalmitoyl-CoA. (S)-3-Hydroxyhexadecanoyl-CoA + NAD+ <=> 3-Oxopalmitoyl-CoA + NADH + H+ (R04737, EC 1.1.1.35). Catalysed by 3-hydroxyacyl-CoA dehydrogenase: KB235_06370.
  3-Oxopalmitoyl-CoA <=> Tetradecanoyl-CoA + Acetyl-CoA. Tetradecanoyl-CoA + Acetyl-CoA <=> CoA + 3-Oxopalmitoyl-CoA (R03991, EC 2.3.1.16). Catalysed by acetyl-CoA acyltransferase: KB235_06375.
  (S)-3-Hydroxytetradecanoyl-CoA <=> 3-Oxotetradecanoyl-CoA. (S)-3-Hydroxytetradecanoyl-CoA + NAD+ <=> 3-Oxotetradecanoyl-CoA + NADH (R04739, EC 1.1.1.35). Catalysed by 3-hydroxyacyl-CoA dehydrogenase: KB235_06370.
  3-Oxotetradecanoyl-CoA <=> Lauroyl-CoA + Acetyl-CoA. Lauroyl-CoA + Acetyl-CoA <=> CoA + 3-Oxotetradecanoyl-CoA (R03858, EC 2.3.1.16). Catalysed by acetyl-CoA acyltransferase: KB235_06375.
  (S)-3-Hydroxydodecanoyl-CoA <=> 3-Oxododecanoyl-CoA. (S)-3-Hydroxydodecanoyl-CoA + NAD+ <=> 3-Oxododecanoyl-CoA + NADH + H+ (R04741, EC 1.1.1.35). Catalysed by 3-hydroxyacyl-CoA dehydrogenase: KB235_06370.
  3-Oxododecanoyl-CoA <=> Decanoyl-CoA + Acetyl-CoA. Decanoyl-CoA + Acetyl-CoA <=> CoA + 3-Oxododecanoyl-CoA (R04742, EC 2.3.1.16). Catalysed by acetyl-CoA acyltransferase: KB235_06375.
  (S)-Hydroxydecanoyl-CoA <=> 3-Oxodecanoyl-CoA. (S)-Hydroxydecanoyl-CoA + NAD+ <=> 3-Oxodecanoyl-CoA + NADH + H+ (R04743, EC 1.1.1.35). Catalysed by 3-hydroxyacyl-CoA dehydrogenase: KB235_06370.
  3-Oxodecanoyl-CoA <=> Octanoyl-CoA + Acetyl-CoA. Octanoyl-CoA + Acetyl-CoA <=> CoA + 3-Oxodecanoyl-CoA (R03778, EC 2.3.1.16). Catalysed by acetyl-CoA acyltransferase: KB235_06375.
  (S)-3-Hydroxyoctanoyl-CoA <=> 3-Oxooctanoyl-CoA. (S)-3-Hydroxyoctanoyl-CoA + NAD+ <=> 3-Oxooctanoyl-CoA + NADH + H+ (R04745, EC 1.1.1.35). Catalysed by 3-hydroxyacyl-CoA dehydrogenase: KB235_06370.
  3-Oxooctanoyl-CoA <=> Hexanoyl-CoA + Acetyl-CoA. Hexanoyl-CoA + Acetyl-CoA <=> CoA + 3-Oxooctanoyl-CoA (R04747, EC 2.3.1.16). Catalysed by acetyl-CoA acyltransferase: KB235_06375.
  (S)-Hydroxyhexanoyl-CoA <=> 3-Oxohexanoyl-CoA. (S)-Hydroxyhexanoyl-CoA + NAD+ <=> 3-Oxohexanoyl-CoA + NADH + H+ (R04748, EC 1.1.1.35). Catalysed by 3-hydroxyacyl-CoA dehydrogenase: KB235_06370.
  3-Oxohexanoyl-CoA <=> Butanoyl-CoA + Acetyl-CoA. Acetyl-CoA + Butanoyl-CoA <=> CoA + 3-Oxohexanoyl-CoA (R01177, EC 2.3.1.16). Catalysed by acetyl-CoA acyltransferase: KB235_06375.
  (S)-3-Hydroxybutanoyl-CoA <=> Acetoacetyl-CoA. (S)-3-Hydroxybutanoyl-CoA + NAD+ <=> Acetoacetyl-CoA + NADH + H+ (R01975, EC 1.1.1.35). Catalysed by 3-hydroxyacyl-CoA dehydrogenase: KB235_06370.
  Acetoacetyl-CoA <=> Acetyl-CoA. 2 Acetyl-CoA <=> CoA + Acetoacetyl-CoA (R00238, EC 2.3.1.16). Catalysed by acetyl-CoA acyltransferase: KB235_06375.
  Propenoyl-CoA <=> Propanoyl-CoA. Propanoyl-CoA + NADP+ <=> Propenoyl-CoA + NADPH + H+ (R00919, EC 1.3.1.-). Catalysed by acrylyl-CoA reductase (NADPH): KB235_03125.
  (S)-Methylmalonyl-CoA <=> (R)-Methylmalonyl-CoA. (R)-Methylmalonyl-CoA <=> (S)-Methylmalonyl-CoA (R02765, EC 5.1.99.1). Catalysed by methylmalonyl-CoA/ethylmalonyl-CoA epimerase: KB235_13955.
  trans,trans-Farnesyl diphosphate <=> Presqualene diphosphate. 2 trans,trans-Farnesyl diphosphate <=> Diphosphate + Presqualene diphosphate (R00702, EC 2.5.1.96). Catalysed by 4,4'-diapophytoene synthase: KB235_12910.
  Catechol <=> 2-Hydroxymuconate semialdehyde. Catechol + Oxygen <=> 2-Hydroxymuconate semialdehyde (R00816, EC 1.13.11.2). Catalysed by catechol 2,3-dioxygenase: KB235_00680.

This pathway is Metabolic pathways - Exiguobacterium alkaliphilum.
KEGG pathway eap01100
